Organism: Bos taurus
Category: Metabolic
Propagated by homology from PW034317

## Description
A triglyceride (TG, triacylglycerol, TAG, or triacylglyceride) is an ester derived from glycerol and three fatty acids. Triglycerides are the main constituents of body fat in humans and other animals, as well as vegetable fat. They are also present in the blood to enable the bidirectional transference of adipose fat and blood glucose from the liver, and are a major component of human skin oils (Wikipedia). De novo biosynthesis of triglycerides is also known as the phosphatidic acid pathway, and it is mainly associated with the liver and adipose tissue. All membrane-localized enzymes are coloured dark green in the image. First, dihydroxyacetone phosphate (or glycerone phosphate) from glycolysis is used by the cytosolic enzyme glycerol-3-phosphate dehydrogenase [NAD(+)] to synthesize sn-glycerol 3-phosphate. Second, the mitochondrial outer membrane enzyme glycerol-3-phosphate acyltransferase esterifies an acyl-group to the sn-1 position of sn-glycerol 3-phosphate to form 1-acyl-sn-glycerol 3-phosphate (lysophosphatidic acid or LPA). The next three steps are localized to the endoplasmic reticulum membrane. The enzyme 1-acyl-sn-glycerol-3-phosphate acyltransferase converts LPA into phosphatidic acid (1,2-diacyl-sn-glycerol 3-phosphate) by esterifying an acyl-group to the sn-2 position of the glycerol backbone. Next, magnesium-dependent phosphatidate phosphatase catalyzes the conversion of phosphatidic acid into diacylglycerol. Last, the enzyme diacylglycerol O-acyltransferase synthesizes triacylglycerol from diacylglycerol and a fatty acyl-CoA.

## Reactions and transport
1. NADH + Dihydroxyacetone phosphate + Hydrogen Ion => NAD + Glycerol 3-phosphate; catalyst: Glycerol-3-phosphate dehydrogenase [NAD(+)], cytoplasmic (GPD1)
2. Nonadecanoyl-CoA + Glycerol 3-phosphate => Coenzyme A + LPA(19:0/0:0); catalyst: Dihydroxyacetone phosphate acyltransferase (GNPAT)
3. Transport: LPA(19:0/0:0) [Mitochondrial Outer Membrane] => LPA(19:0/0:0) [Endoplasmic Reticulum Membrane]
4. Heneicosanoyl-CoA + LPA(19:0/0:0) => Coenzyme A + PA(19:0/21:0); catalyst: 1-acyl-sn-glycerol-3-phosphate acyltransferase alpha (AGPAT1)
5. Water + PA(19:0/21:0) => DG(19:0/21:0/0:0) + Phosphate; catalyst: Lipin 1 (LPIN1)
6. Anteisoheptadecanoyl-CoA + DG(19:0/21:0/0:0) => Coenzyme A + TG(19:0/21:0/a-17:0); catalyst: Diacylglycerol O-acyltransferase 1 (DGAT1)

## Linked pathways
Glycolysis via Dihydroxyacetone phosphate

## Proteins
Glycerol-3-phosphate dehydrogenase [NAD(+)], cytoplasmic (GPD1, Q5EA88); Dihydroxyacetone phosphate acyltransferase (GNPAT, A4IF87); Lipin 1 (LPIN1, E1BPE8); Diacylglycerol O-acyltransferase 1 (DGAT1, Q8MK44); 1-acyl-sn-glycerol-3-phosphate acyltransferase alpha (AGPAT1, Q95JH2)

## Metabolites
Anteisoheptadecanoyl-CoA; Coenzyme A; DG(19:0/21:0/0:0); Dihydroxyacetone phosphate; Glycerol 3-phosphate; Heneicosanoyl-CoA; Hydrogen Ion; LPA(19:0/0:0); NAD; NADH; Nonadecanoyl-CoA; PA(19:0/21:0); Phosphate; TG(19:0/21:0/a-17:0); Water

## References
PMID 8944226

Pathway: De Novo Triacylglycerol Biosynthesis TG(19:0/21:0/a-17:0) (SMP0108936, PW109979)